Heme synthesis in Enterococcus faecalis Merz89
Subsystem of AGORA2 Enterococcus faecalis Merz89, a genome-scale metabolic model of Enterococcus faecalis Merz89, version 2.01. It holds 7 reactions and 2 genes.

reaction | equation | compartment | EC | gene rule | PMID
Ferrochelatase, Cytosol | Fe2+ + Protoporphyrin → 2 proton + Protoheme | cytosol | - | WU3_RS07795 | -
glutamate-1-semialdehyde aminotransferase | L-Glutamate 1-semialdehyde ⇌ 5-Amino-4-oxopentanoate | cytosol | 5.4.3.8 | - | -
Porphobilinogen Synthase | 2 5-Amino-4-oxopentanoate → 2 Water + proton + Porphobilinogen | cytosol | 4.2.1.24 | - | -
Hydroxymethylbilane Synthase | Water + 4 Porphobilinogen → Hydroxymethylbilane + 4 Ammonium | cytosol | 2.5.1.61, 4.3.1.8 | - | -
Uroporphyrinogen-Iii Synthase | Hydroxymethylbilane → Water + Uroporphyrinogen III | cytosol | 4.2.1.75 | - | -
Uroporphyrinogen Decarboxylase (Uroporphyrinogen Iii) | 4 proton + Uroporphyrinogen III → 4 Carbon dioxide + Coproporphyrinogen III | cytosol | 4.1.1.37 | - | -
Coproporphyrinogen Oxidase (O2 Required) | Coproporphyrinogen III + 2 proton + O2 → 2 Carbon dioxide + 2 Water + Protoporphyrinogen IX | cytosol | 1.3.3.3 | WU3_RS05020 | -